One subsystem of Result_Synechocystis_iJN678 (ankueken/SCC), a genome-scale metabolic model of Synechocystis sp. PCC 6803: 10 reactions and 7 genes.

- Citrate => Isocitrate in the cytosol. aconitase (EC 4.2.1.3), encoded by slr0665.
- Isocitrate => Citrate in the cytosol. aconitase (EC 4.2.1.3), encoded by slr0665.
- NADP+ + Isocitrate => CO2 + NADPH + 2-Oxoglutarate in the cytosol. isocitrate dehydrogenase (NADP) (EC 1.1.1.42), encoded by slr1289. The icd gene seems to be essential for Synechocystis growth since attempts to generate a completely segregated icd mutant were unsuccessful.
- H2O + Acetyl-CoA + Oxaloacetate => H+ + CoA + Citrate in the cytosol. citrate synthase (EC 2.3.3.1), encoded by sll0401.
- H2O + Fumarate => L-Malate in the cytosol. fumarase (EC 4.2.1.2), encoded by slr0018.
- L-Malate => H2O + Fumarate in the cytosol. fumarase (EC 4.2.1.2), encoded by slr0018.
- NAD+ + L-Malate => H+ + NADH + Oxaloacetate in the cytosol. malate dehydrogenase (EC 1.1.1.37), encoded by sll0891.
- H+ + NADH + Oxaloacetate => NAD+ + L-Malate in the cytosol. malate dehydrogenase (EC 1.1.1.37), encoded by sll0891.
- ATP + CoA + Succinate => ADP + Phosphate + Succinyl-CoA in the cytosol. succinyl-CoA synthetase (ADP-forming) (EC 6.2.1.5), encoded by sll1023 and sll1557.
- ADP + Phosphate + Succinyl-CoA => ATP + CoA + Succinate in the cytosol. succinyl-CoA synthetase (ADP-forming) (EC 6.2.1.5), encoded by sll1023 and sll1557.

Genes: slr0665, sll0401, slr0018, slr1289, sll0891, sll1023, sll1557

Subsystem: Citrate cycle (TCA cycle)